Drug metabolism in Levilactobacillus brevis ATCC 367
Subsystem of Lactobacillus brevis ATCC 367 (princebaban11-AxcGod/Cognibiota_Insilico), a genome-scale metabolic model of Levilactobacillus brevis ATCC 367. It holds 169 reactions and 3 genes.
The model file names no subsystems; reactions are grouped by the subsystem or pathway that their identifiers have in BiGG, VMH, KEGG or MetaCyc, so a group may be only a fragment of its pathway.

1. Cytidine Deaminase (Gemcitabine)
   Gemcitabine + Water + Proton => 2,2-Difluorodeoxyuridine + Ammonium  (cytosol)
   Genes: 387344.15.276.peg

2. Cytosine Deaminase (5-Fluorocytosine)
   5-Fluorocytosine + Water + Proton => 5-Fluorouracil + Ammonium  (cytosol)
   Genes: 387344.15.1837.peg

3. 1-hydroxy S-ibuprofen beta-glucuronidase
   1-hydroxy-S-ibuprofen-glucuronide + Water => 1-hydroxy-S-ibuprofen + D-glucuronate + Proton  (cytosol)
   Genes: 387344.15.136_56.peg

4. 1-OH-midazolam-glucuronide beta-glucuronidase
   1-OH-midazolam-glucuronide + Water => 1-OH-midazolam + D-glucuronate  (cytosol)
   Genes: 387344.15.136_56.peg

5. 2-hydroxy-atorvastatin-acyl-glucuronide beta-glucuronidase
   2-hydroxy-atorvastatin-acyl-glucuronide + Water => 2-hydroxy-atorvastatin acid / ortho-hydroxy-atorvastatin acid + D-glucuronate + Proton  (cytosol)
   Genes: 387344.15.136_56.peg

6. 2-hydroxy-atorvastatin-lactone-glucuronide beta-glucuronidase
   2-hydroxy-atorvastatin-lactone-glucuronide + Water => 2-hydroxy-atorvastatin-lactone / ortho-hydroxy-atorvastatin lactone + D-glucuronate  (cytosol)
   Genes: 387344.15.136_56.peg

7. 2-hydroxy-S-ibuprofen beta-glucuronidase
   2-hydroxy-S-ibuprofen-glucuronide + Water => 2-hydroxy-S-ibuprofen + D-glucuronate + Proton  (cytosol)
   Genes: 387344.15.136_56.peg

8. 2-Hydroxy Carbamazepine Glucuronide beta-glucuronidase
   2-Hydroxy Carbamazepine Glucuronide + Water => 2-Hydroxycarbamazepine + D-glucuronate  (cytosol)
   Genes: 387344.15.136_56.peg

9. 2-Hydroxymetronidazole Glucuronide beta-glucuronidase
   2-Hydroxymetronidazole Glucuronide + Water => 2-Hydroxymetronidazole + D-glucuronate  (cytosol)
   Genes: 387344.15.136_56.peg

10. 3-hydroxy S-ibuprofen beta-glucuronidase
   3-hydroxy-S-ibuprofen-glucuronide + Water => 3-hydroxy-S-ibuprofen + D-glucuronate + Proton  (cytosol)
   Genes: 387344.15.136_56.peg

11. 3-Hydroxy Carbamazepine Glucuronide beta-glucuronidase
   3-Hydroxy Carbamazepine Glucuronide + Water => 3-Hydroxycarbamazepine + D-glucuronate  (cytosol)
   Genes: 387344.15.136_56.peg

12. 3-Hydroxydesloratadine Glucuronide beta-glucuronidase
   3-Hydroxydesloratadine Glucuronide + Water => 3-Hydroxydesloratadine + D-glucuronate  (cytosol)
   Genes: 387344.15.136_56.peg

13. 3-Hydroxy N-Desethylamiodarone Glucuronide (3-Hydroxy_MDEA_Glc) (M15) beta-glucuronidase
   3-Hydroxy-N-desethylamiodarone Glucuronide (3-Hydroxy-MDEA-Glc) (M15) + Water => 3-Hydroxy-N-desethylamiodarone (3-Hydroxy-MDEA) (M8) + D-glucuronate  (cytosol)
   Genes: 387344.15.136_56.peg

14. 3-Hydroxymorphinan O-Glucuronide beta-glucuronidase
   3-Hydroxymorphinan O-Glucuronide + Water => 3-Hydroxymorphinan + D-glucuronate  (cytosol)
   Genes: 387344.15.136_56.peg

15. 4-Dehydroxytempol 1-O-Glucuronide beta-glucuronidase
   Water + 4-Dehydroxytempol 1-O-Glucuronide => D-glucuronate + 4-Dehydroxytempol  (cytosol)
   Genes: 387344.15.136_56.peg

16. 4-OH-midazolam-glucuronide beta-glucuronidase
   4-OH-midazolam-glucuronide + Water => 4-OH-midazolam + D-glucuronate  (cytosol)
   Genes: 387344.15.136_56.peg

17. 4-Hydroxydiclofenac Glucuronide beta-glucuronidase
   Water + 4-Hydroxydiclofenac Glucuronide => D-glucuronate + 4-Hydroxydiclofenac  (cytosol)
   Genes: 387344.15.136_56.peg

18. 4-Hydroxybenzyl Ketoprofen Glucuronide beta-glucuronidase
   Water + 4-Hydroxybenzyl Ketoprofen Glucuronide => D-glucuronate + 4-Hydroxybenzyl Ketoprofen  (cytosol)
   Genes: 387344.15.136_56.peg

19. 4-Hydroxy Levamisole Glucuronide beta-glucuronidase
   4-Hydroxy Levamisole Glucuronide + Water => 4-Hydroxy Levamisole (M1) + D-glucuronate  (cytosol)
   Genes: 387344.15.136_56.peg

20. 4-Hydroxymethamphetamine Glucuronide beta-glucuronidase
   Water + 4-Hydroxymethamphetamine Glucuronide => D-glucuronate + 4-Hydroxymethamphetamine  (cytosol)
   Genes: 387344.15.136_56.peg

21. 4-Hydroxypropranolol Glucuronide beta-glucuronidase
   4-Hydroxypropranolol Glucuronide + Water => 4-Hydroxypropanolol + D-glucuronate  (cytosol)
   Genes: 387344.15.136_56.peg

22. 4-Hydroxy Triazolam Glucuronide beta-glucuronidase
   4-Hydroxy Triazolam Glucuronide + Water => 4-Hydroxytriazolam + D-glucuronate  (cytosol)
   Genes: 387344.15.136_56.peg

23. 4-Hydroxyvoriconazole Glucuronide beta-glucuronidase
   Water + 4-Hydroxyvoriconazole Glucuronide => D-glucuronate + 4-Hydroxyvoriconazole  (cytosol)
   Genes: 387344.15.136_56.peg

24. 5-hydroxy-fluvastatin-glucuronide beta-glucuronidase
   5-hydroxy-fluvastatin-glucuronide + Water => 5-hydroxy-fluvastatin + D-glucuronate  (cytosol)
   Genes: 387344.15.136_56.peg

25. 5-Hydroxy-Sulfapyridine-O-Glucuronide beta-glucuronidase
   5-Hydroxy-Sulfapyridine-O-Glucuronide + Water => 5-Hydroxy-Sulfapyridine + D-glucuronate + Proton  (cytosol)
   Genes: 387344.15.136_56.peg

26. 6-beta-OH-gliclazide-glucuronide beta-glucuronidase
   6-beta-OH-gliclazide-glucuronide + Water => 6-beta-OH-gliclazide + D-glucuronate  (cytosol)
   Genes: 387344.15.136_56.peg

27. 6-hydroxy-fluvastatin-glucuronide beta-glucuronidase
   6-hydroxy-fluvastatin-glucuronide + Water => 6-hydroxy-fluvastatin + D-glucuronate  (cytosol)
   Genes: 387344.15.136_56.peg

28. 7-beta-OH-gliclazide beta-glucuronidase
   7-beta-OH-gliclazide-glucuronide + Water => 7-beta-OH-gliclazide + D-glucuronate  (cytosol)
   Genes: 387344.15.136_56.peg

29. 7-hydroxy-Efavirenz Glucuronide beta-glucuronidase
   Water + 7-hydroxy-Efavirenz Glucuronide => D-glucuronate + 7-hydroxy-Efavirenz  (cytosol)
   Genes: 387344.15.136_56.peg

30. 8 14-Dihydroxyefavirenz Glucuronide beta-glucuronidase
   Water + 8,14-Dihydroxyefavirenz Glucuronide => D-glucuronate + 8,14-Dihydroxyefavirenz  (cytosol)
   Genes: 387344.15.136_56.peg

31. 8-hydroxy-Efavirenz Glucuronide beta-glucuronidase
   Water + 8-hydroxy-Efavirenz Glucuronide => D-glucuronate + 8-hydroxy-Efavirenz  (cytosol)
   Genes: 387344.15.136_56.peg

32. Acetaminophen glucuronide beta-glucuronidase
   Acetaminophen glucuronide + Water => Acetaminophen/ paracetamol + D-glucuronate  (cytosol)
   Genes: 387344.15.136_56.peg

33. Acetaminophen Glucuronide beta-glucuronidase
   Acetaminophen Glucuronide + Water => Acetaminophen/ paracetamol + D-glucuronate  (cytosol)
   Genes: 387344.15.136_56.peg

34. Acetyl 4-Aminobenzoylglycine Glucuronide beta-glucuronidase
   Acetyl 4-Aminobenzoylglycine Glucuronide + Water => Acetyl 4-Aminobenzoylglycine + D-glucuronate  (cytosol)
   Genes: 387344.15.136_56.peg

35. 4-Hydroxyalprazolam Glucuronide beta-glucuronidase
   4-Hydroxyalprazolam Glucuronide + Water => 4-Hydroxyalprazolam + D-glucuronate  (cytosol)
   Genes: 387344.15.136_56.peg

36. Alpha-Hydroxyalprazolam Glucuronide beta-glucuronidase
   Alpha-Hydroxyalprazolam Glucuronide + Water => Alpha-Hydroxyalprazolam + D-glucuronate  (cytosol)
   Genes: 387344.15.136_56.peg

37. Desmethylalfentanil Glucuronide (AM14 Glucuronide) beta-glucuronidase
   Water + Desmethylalfentanil Glucuronide (AM14 Glucuronide) => D-glucuronate + Desmethylalfentanil (AM14)  (cytosol)
   Genes: 387344.15.136_56.peg

38. AM1c-glucuronide (cyclosporine) beta-glucuronidase
   AM1c-glucuronide (cyclosporine) + Water => AM1c (cyclosporine) + D-glucuronate  (cytosol)
   Genes: 387344.15.136_56.peg

39. N-(4-Hydroxyphenyl)Propanamide Glucuronide (AM5 Glucuronide) beta-glucuronidase
   Water + N-(4-Hydroxyphenyl)Propanamide Glucuronide (AM5 Glucuronide) => D-glucuronate + N-(4-Hydroxyphenyl)Propanamide (AM5)  (cytosol)
   Genes: 387344.15.136_56.peg

40. Desmethylnoralfentanil Glucuronide (AM6 Glucuronide) beta-glucuronidase
   Water + Desmethylnoralfentanil Glucuronide (AM6 Glucuronide) => D-glucuronate + Desmethylnoralfentanil (AM6)  (cytosol)
   Genes: 387344.15.136_56.peg

41. Carboxylamiodarone Glucuronide (M19) beta-glucuronidase
   Water + Carboxylamiodarone Glucuronide (M19) => D-glucuronate + Carboxylamiodarone (M12)  (cytosol)
   Genes: 387344.15.136_56.peg

42. Amiodarone Glucuronide (M16) beta-glucuronidase
   Water + Amiodarone Glucuronide (M16) => D-glucuronate + Amiodarone  (cytosol)
   Genes: 387344.15.136_56.peg

43. Amantadine M6 Glucuronide beta-glucuronidase
   Amantadine M6 Glucuronide + Water => Oxidation Product Of M3 M6 + D-glucuronate  (cytosol)
   Genes: 387344.15.136_56.peg

44. 4-Aminobenzoylglycine Glucuronide beta-glucuronidase
   4-Aminobenzoylglycine Glucuronide + Water => 4-Aminobenzoylglycine + D-glucuronate  (cytosol)
   Genes: 387344.15.136_56.peg

45. Atorvastatin-acyl-glucuronide / G2 beta-glucuronidase
   Atorvastatin-acyl-glucuronide / G2 => Atorvastatin-lactone + D-glucuronate  (cytosol)
   Genes: 387344.15.136_56.peg

46. Atorvastatin-ether-glucuronide -G1 beta-glucuronidase
   Water + Atorvastatin-ether-glucuronide -G1 => D-glucuronate + Atorvastatin acid  (cytosol)
   Genes: 387344.15.136_56.peg

47. Atorvastatin-lactone-ether-glucuronide / G3 beta-glucuronidase
   Atorvastatin-lactone-ether-glucuronide / G3 + Water => Atorvastatin-lactone + D-glucuronate  (cytosol)
   Genes: 387344.15.136_56.peg

48. Bis-(P-Hydroxy-Phenyl)-Pyridyl-2-Methane Glucuronide beta-glucuronidase
   Bis-(P-Hydroxy-Phenyl)-Pyridyl-2-Methane Glucuronide + Water => (Bis-(P-Hydroxyphenyl)-Pyridyl-2-Methane + D-glucuronate + Proton  (cytosol)
   Genes: 387344.15.136_56.peg

49. BILR M10 beta-glucuronidase
   BILR M10 + Water => BILR 355 + D-glucuronate + Proton  (cytosol)
   Genes: 387344.15.136_56.peg

50. BILR M12 beta-glucuronidase
   BILR M12 + Water => BILR M7 + D-glucuronate + Proton  (cytosol)
   Genes: 387344.15.136_56.peg

51. BILR M15 beta-glucuronidase
   BILR M15 + Water => BILR M14 + D-glucuronate + Proton  (cytosol)
   Genes: 387344.15.136_56.peg

52. BILR M16 beta-glucuronidase
   BILR M16 + Water => BILR 355 + D-glucuronate + Proton  (cytosol)
   Genes: 387344.15.136_56.peg

53. Bosentan Glucuronide beta-glucuronidase
   Water + Bosentan Glucuronide => D-glucuronate + Bosentan  (cytosol)
   Genes: 387344.15.136_56.peg

54. Benzoic Acid Glucuronide beta-glucuronidase
   Benzoic Acid Glucuronide + Water => Benzoate + D-glucuronate + Proton  (cytosol)
   Genes: 387344.15.136_56.peg

55. S-carboxy ibuprofen beta-glucuronidase
   S-carboxy ibuprofen glucuronide + Water => S-carboxy ibuprofen + D-glucuronate + Proton  (cytosol)
   Genes: 387344.15.136_56.peg

56. Carbamazepine Glucuronide beta-glucuronidase
   Carbamazepine Glucuronide + Water => Carbamazepine + D-glucuronate  (cytosol)
   Genes: 387344.15.136_56.peg

57. CD6168 Glucuronide beta-glucuronidase
   CD6168 Glucuronide + Water => CD6168 + D-glucuronate + 2 Proton  (cytosol)
   Genes: 387344.15.136_56.peg

58. Chloramphenicol 3-Glucuronide beta-glucuronidase
   Chloramphenicol 3-Glucuronide + Water => Chloramphenicol + D-glucuronate  (cytosol)
   Genes: 387344.15.136_56.peg

59. Carboxycelecoxib Glucuronide beta-glucuronidase
   Carboxycelecoxib Glucuronide + Water => Carboxycelecoxib + D-glucuronate + Proton  (cytosol)
   Genes: 387344.15.136_56.peg

60. Celecoxib Glucuronide beta-glucuronidase
   Celecoxib Glucuronide + Water => Celecoxib + D-glucuronate  (cytosol)
   Genes: 387344.15.136_56.peg

61. Clopidogrel Acyl-Beta-D-Glucuronide beta-glucuronidase
   Clopidogrel Acyl-Beta-D-glucuronide + Water => Clopidogrel Carboxylic Acid + D-glucuronate  (cytosol)
   Genes: 387344.15.136_56.peg

62. Cerivastatin-M1-glucuronide beta-glucuronidase
   Cerivastatin-M1-glucuronide + Water => Cerivastatin-M1 + D-glucuronate  (cytosol)
   Genes: 387344.15.136_56.peg

63. Cerivastatin-M23-glucuronide beta-glucuronidase
   Cerivastatin-M23-glucuronide + Water => Cerivastatin-M23 + D-glucuronate  (cytosol)
   Genes: 387344.15.136_56.peg

64. Deaminated Amiodarone Glucuronide (M14) beta-glucuronidase
   Deaminated Amiodarone Glucuronide (M14) + Water => Deaminated Amiodarone (M5) + D-glucuronate  (cytosol)
   Genes: 387344.15.136_56.peg

65. Diclofenac Acyl Glucuronide beta-glucuronidase
   Diclofenac Acyl Glucuronide + Water => Diclofenac + D-glucuronate + Proton  (cytosol)
   Genes: 387344.15.136_56.peg

66. Di-N-Desethylamiodarone Glucuronide Conjugate (DDEA_Glc) beta-glucuronidase
   Di-N-desethylamiodarone Glucuronide Conjugate (DDEA-Glc) + Water => Di-N-desethylamiodarone (DDEA) + D-glucuronate  (cytosol)
   Genes: 387344.15.136_56.peg

67. Desmethylastemozole Glucuronide beta-glucuronidase
   Desmethylastemozole Glucuronide + Water => Desmethylastemizole + D-glucuronate  (cytosol)
   Genes: 387344.15.136_56.peg

68. Digoxin 16-Glucuronide beta-glucuronidase
   Digoxin 16-Glucuronide + Water => Digoxin + D-glucuronate  (cytosol)
   Genes: 387344.15.136_56.peg

69. Deleobuvir Glucuronide beta-glucuronidase
   Deleobuvir Glucuronide + Water => Deleobuvir + D-glucuronate + 2 Proton  (cytosol)
   Genes: 387344.15.136_56.peg

70. Donepezil Metabolite M11 beta-glucuronidase
   Donepezil Metabolite M11 + Water => 6-O-Desmethyldonepezil + D-glucuronate  (cytosol)
   Genes: 387344.15.136_56.peg

71. Donepezil Metabolite M12 beta-glucuronidase
   Donepezil Metabolite M12 + Water => 5-O-Desmethyl Donepezil + D-glucuronate  (cytosol)
   Genes: 387344.15.136_56.peg

72. Donepezil Metabolite M13 beta-glucuronidase
   Donepezil Metabolite M13 + Water => Donepezil Metabolite M9 + D-glucuronate  (cytosol)
   Genes: 387344.15.136_56.peg

73. Donepezil Metabolite M14 beta-glucuronidase
   Donepezil Metabolite M14 + Water => Donepezil Metabolite M9 + D-glucuronate  (cytosol)
   Genes: 387344.15.136_56.peg

74. Etravarine Dihydroxylated Glucuronide beta-glucuronidase
   Water + Etravarine Dihydroxylated Glucuronide => D-glucuronate + Etravarine Dihydroxylated (M4, M5, M6)  (cytosol)
   Genes: 387344.15.136_56.peg

75. Dihydroxyvoriconazole Glucuronide beta-glucuronidase
   Dihydroxyvoriconazole Glucuronide + Water => Dihydroxyvoriconazole + D-glucuronate + Proton  (cytosol)
   Genes: 387344.15.136_56.peg

76. Dextrorphan O-Glucuronide beta-glucuronidase
   Dextrorphan O-Glucuronide + Water => Dextrorphan + D-glucuronate  (cytosol)
   Genes: 387344.15.136_56.peg

77. Efavirenz Glucuronide beta-glucuronidase
   Water + Efavirenz Glucuronide => D-glucuronate + Efavirenz  (cytosol)
   Genes: 387344.15.136_56.peg

78. Eltrombopag Glucuronide (M2) beta-glucuronidase
   Eltrombopag Glucuronide (M2) + Water => Eltrombopag + D-glucuronate + Proton  (cytosol)
   Genes: 387344.15.136_56.peg

79. Eltrombopag M3 (Glucuronide Conjugate) beta-glucuronidase
   2 S-Adenosyl-L-homocysteine + Eltrombopag M3 (Glucuronide Conjugate) + 4 Proton + 2 Nicotinamide adenine dinucleotide - reduced => 2 S-Adenosyl-L-methionine + D-glucuronate + 2 Nicotinamide adenine dinucleotide + Sb-611855 (Intermediate Of M3)  (cytosol)
   Genes: 387344.15.136_56.peg

80. Eltrombopag M4 (Glucuronide Conjugate) beta-glucuronidase
   Eltrombopag M4 (Glucuronide Conjugate) + Water => D-glucuronate + Proton + Sb-Y (Intermediate Of M4)  (cytosol)
   Genes: 387344.15.136_56.peg

81. Estradiol-17-glucuronide beta-glucuronidase
   17beta-estradiol 3-glucosiduronic acid + Water => Estradiol + D-glucuronate + Proton  (cytosol)
   Genes: 387344.15.136_56.peg

82. Estriol-16-glucuronide beta-glucuronidase
   Water + 16-Glucuronide-estriol => Estriol + D-glucuronate  (cytosol)
   Genes: 387344.15.136_56.peg

83. Estrone-3-glucuronide beta-glucuronidase
   Estrone 3-glucosiduronic acid + Water => Estrone + D-glucuronate + Proton  (cytosol)
   Genes: 387344.15.136_56.peg

84. Ezetimibe Glucuronide beta-glucuronidase
   Ezetimibe Glucuronide + Water => Ezetimibe + D-glucuronate  (cytosol)
   Genes: 387344.15.136_56.peg

85. Fluvstatin-glucuronide beta-glucuronidase
   Fluvstatin-glucuronide + Water => Fluvastatin + D-glucuronate  (cytosol)
   Genes: 387344.15.136_56.peg

86. Des-isopropyl-dihydro-fluvastatin-tetranor-glucuronide beta-glucuronidase
   Des-isopropyl-dihydro-fluvastatin-tetranor-glucuronide + Water => Des-isopropyl-dihydro-fluvastatin-tetranor + D-glucuronate + Proton  (cytosol)
   Genes: 387344.15.136_56.peg

87. Glucuronide-conjugate of 3-methoxy-acetaminophen beta-glucuronidase
   Water + Glucuronide-conjugate of 3-methoxy-acetaminophen => D-glucuronate + 3-methoxy-acetaminophen  (cytosol)
   Genes: 387344.15.136_56.peg

88. Galantamine Glucuronide beta-glucuronidase
   Galantamine Glucuronide + Water => D-glucuronate + Galantamine  (cytosol)
   Genes: 387344.15.136_56.peg

89. Gemfibrozil 1-O-Beta-Glucuronide beta-glucuronidase
   Gemfibrozil 1-O-Beta-Glucuronide + Water => D-glucuronate + Gemfibrozil + Proton  (cytosol)
   Genes: 387344.15.136_56.peg

90. M3 Glucuronide beta-glucuronidase
   M3 Glucuronide + Water => D-glucuronate + Gemfibrozil M3 (Benzoic Acid Metabolite) + Proton  (cytosol)
   Genes: 387344.15.136_56.peg

91. M2 Glucuronide beta-glucuronidase
   M2 Glucuronide + Water => D-glucuronate + Gemfibrozil M2 (Benzyl Alcohol Metabolite) + Proton  (cytosol)
   Genes: 387344.15.136_56.peg

92. M1 Glucuronide beta-glucuronidase
   M1 Glucuronide + Water => D-glucuronate + Gemfibrozil M1 (4-Ring Hydroxylated Metabolite) + Proton  (cytosol)
   Genes: 387344.15.136_56.peg

93. Glucuronide-thiomethyl-acetaminophen conjugate beta-glucuronidase
   Glucuronide-thiomethyl-acetaminophen conjugate + Water => D-glucuronate + Thiomethyl-conjugate-acetaminophen  (cytosol)
   Genes: 387344.15.136_56.peg

94. Hesperetin 3 7-Diglucuronide beta-glucuronidase
   Water + Hesperetin 3,7-Diglucuronide => D-glucuronate + Hesperetin 7-O-Glucuronide (Aglycone Of Hesperidin)  (cytosol)
   Genes: 387344.15.136_56.peg

95. Hesperetin 7-O-Glucuronide (Aglycone Of Hesperidin) beta-glucuronidase
   Water + Hesperetin 7-O-Glucuronide (Aglycone Of Hesperidin) => D-glucuronate + Hesperetin  (cytosol)
   Genes: 387344.15.136_56.peg

96. Hesperetin 3 7-Diglucuronide beta-glucuronidase
   Water + Hesperetin 3,7-Diglucuronide => D-glucuronate + Hesperetin 3-O-Glucuronide (Aglycone Of Hesperidin)  (cytosol)
   Genes: 387344.15.136_56.peg

97. Hesperetin 3-O-Glucuronide (Aglycone Of Hesperidin) beta-glucuronidase
   Water + Hesperetin 3-O-Glucuronide (Aglycone Of Hesperidin) => D-glucuronate + Hesperetin  (cytosol)
   Genes: 387344.15.136_56.peg

98. Hesperetin 3-O-Glucuronide 7-Sulfate beta-glucuronidase
   Water + Hesperetin 3-O-Glucuronide 7-Sulfate => D-glucuronate + Hesperetin 7-O-Sulfate  (cytosol)
   Genes: 387344.15.136_56.peg

99. Hesperetin 7-O-Glucuronide 3-Sulfate beta-glucuronidase
   Water + Hesperetin 7-O-Glucuronide 3-Sulfate => D-glucuronate + Hesperetin 3-O-Sulfate  (cytosol)
   Genes: 387344.15.136_56.peg

100. Ibuprofen acyl glucuronide beta-glucuronidase
   Water + Ibuprofen acyl glucuronide => D-glucuronate + Proton + Ibuprofen-S  (cytosol)
   Genes: 387344.15.136_56.peg

101. Indomethacin Glucuronide beta-glucuronidase
   Water + Indomethacin Glucuronide => D-glucuronate + Proton + Indomethacin  (cytosol)
   Genes: 387344.15.136_56.peg

102. Indanyl Glucuronide M1 beta-glucuronidase
   Water + Indanyl Glucuronide M1 => D-glucuronate + Proton + Indinavir  (cytosol)
   Genes: 387344.15.136_56.peg

103. Isosorbide 5-Mononitrate 2-Beta-D-Glucuronide beta-glucuronidase
   Water + Isosorbide 5-Mononitrate 2-Beta-D-glucuronide => D-glucuronate + Isosorbide 5-Mononitrate  (cytosol)
   Genes: 387344.15.136_56.peg

104. Ketoprofen Glucuronide beta-glucuronidase
   Water + Ketoprofen Glucuronide => D-glucuronate + Proton + Ketoprofen (2-(3-Benzoylphenyl)Propionic Acid)  (cytosol)
   Genes: 387344.15.136_56.peg

105. Losartan-N1-glucuronide beta-glucuronidase
   Water + Losartan-N1-glucuronide => D-glucuronate + Proton + Losartan  (cytosol)
   Genes: 387344.15.136_56.peg

106. Losartan-M4 (glucuronide derivative) beta-glucuronidase
   Water + Losartan-M4 (glucuronide derivative) => D-glucuronate + Proton + Losartan-E3174/ losartan-M6  (cytosol)
   Genes: 387344.15.136_56.peg

107. Losartan-N2-glucuronide / Losartan-M7 beta-glucuronidase
   Water + Losartan-N2-glucuronide / Losartan-M7 => D-glucuronate + Proton + Losartan  (cytosol)
   Genes: 387344.15.136_56.peg

108. Midazolam-glucuronide beta-glucuronidase
   Water + Midazolam-Glucuronide => D-glucuronate + Proton + Midazolam  (cytosol)
   Genes: 387344.15.136_56.peg

109. Midazolam Glucuronide beta-glucuronidase
   Water + Midazolam Glucuronide => D-glucuronate + Midazolam  (cytosol)
   Genes: 387344.15.136_56.peg

110. Misonidazole Glucuronide beta-glucuronidase
   Water + Misonidazole Glucuronide => D-glucuronate + Misonidazole  (cytosol)
   Genes: 387344.15.136_56.peg

111. Morphine 3-Glucuronide beta-glucuronidase
   Water + Morphine 3-Glucuronide => D-glucuronate + Morphine  (cytosol)
   Genes: 387344.15.136_56.peg

112. Morphine 6-Glucuronide beta-glucuronidase
   Water + Morphine 6-Glucuronide => D-glucuronate + Morphine  (cytosol)
   Genes: 387344.15.136_56.peg

113. Metronidazole Beta-D-Glucuronide beta-glucuronidase
   Water + Metronidazole Beta-D-glucuronide => D-glucuronate + Metronidazole  (cytosol)
   Genes: 387344.15.136_56.peg

114. Nisoldipine (M5) Glucuronide beta-glucuronidase
   Water + Nisoldipine (M5) Glucuronide => D-glucuronate + Proton + Nisoldipine (M5)  (cytosol)
   Genes: 387344.15.136_56.peg

115. Norverapamil Glucuronide beta-glucuronidase
   Water + Proton + Norverapamil Glucuronide => D-glucuronate + Norverapamil  (cytosol)
   Genes: 387344.15.136_56.peg

116. N-Hydroxylated Phenacetin Glucuronide beta-glucuronidase
   N-Hydroxylated Phenacetin Glucuronide + Water => N-Hydroxylated Phenacetin + D-glucuronate  (cytosol)
   Genes: 387344.15.136_56.peg

117. O-Desmethylepigalantamine Glucuronide beta-glucuronidase
   Water + O-Desmethylepigalantamine Glucuronide => D-glucuronate + O-Desmethylepigalantamine  (cytosol)
   Genes: 387344.15.136_56.peg

118. O-Desmethylgalantamine Glucuronide beta-glucuronidase
   Water + O-Desmethylgalantamine Glucuronide => D-glucuronate + O-Desmethylgalantamine  (cytosol)
   Genes: 387344.15.136_56.peg

119. Etravarine Monohydroxylated Glucuronide (M7) beta-glucuronidase
   Water + Etravarine Monohydroxylated Glucuronide (M7) => D-glucuronate + Proton + Etravarine Monohydroxylated (M1, M2, M3)  (cytosol)
   Genes: 387344.15.136_56.peg

120. Phenobarbital O-Glucuronide beta-glucuronidase
   Water + Phenobarbital O-Glucuronide => D-glucuronate + P-Hydroxyphenobarbital  (cytosol)
   Genes: 387344.15.136_56.peg

121. 3-(3-Hydroxyphenyl)Propionate Glucuronide beta-glucuronidase
   Water + 3-(3-Hydroxyphenyl)Propionate Glucuronide => D-glucuronate + P-hydroxyphenylpropionic acid  (cytosol)
   Genes: 387344.15.136_56.peg

122. Phenacetin Glucuronide beta-glucuronidase
   Water + Phenacetin Glucuronide => N-Hydroxylated Phenacetin + D-glucuronate  (cytosol)
   Genes: 387344.15.136_56.peg

123. Probenecid Acyl Beta-D-Glucuronide beta-glucuronidase
   Water + Probenecid Acyl Beta-D-glucuronide => D-glucuronate + Proton + Probenecid  (cytosol)
   Genes: 387344.15.136_56.peg

124. Prontosil Glucuronide beta-glucuronidase
   Water + Prontosil Glucuronide => D-glucuronate + Prontosil  (cytosol)
   Genes: 387344.15.136_56.peg

125. Propranolol Glucuronide beta-glucuronidase
   Water + Propranolol Glucuronide => D-glucuronate + Propranolol  (cytosol)
   Genes: 387344.15.136_56.peg

126. Paroxetine Mii Glucuronide beta-glucuronidase
   Water + Paroxetine Mii Glucuronide => D-glucuronate + Proton + Paroxetine Mii  (cytosol)
   Genes: 387344.15.136_56.peg

127. Paroxetine Mi Glucuronide beta-glucuronidase
   Water + Paroxetine Mi Glucuronide => D-glucuronate + Proton + Paroxetine Mi  (cytosol)
   Genes: 387344.15.136_56.peg

128. Pitavastatin-glucuronide beta-glucuronidase
   Water + Pitavastatin-glucuronide => Proton + D-glucuronate + Pitavastatin  (cytosol)
   Genes: 387344.15.136_56.peg

129. Pravastatin glucuronide beta-glucuronidase
   Water + Pravastatin glucuronide => D-glucuronate + Pravastatin  (cytosol)
   Genes: 387344.15.136_56.peg

130. Lactam N-Glucuronide Of R406 beta-glucuronidase
   Water + Lactam-N-glucuronide Of R406 => D-glucuronate + R406  (cytosol)
   Genes: 387344.15.136_56.peg

131. Glucuronide R529 beta-glucuronidase
   Water + Glucuronide R529 => D-glucuronate + R529  (cytosol)
   Genes: 387344.15.136_56.peg

132. Regorafenib-glucuronide beta-glucuronidase
   Water + Regorafenib-N-ß-glucuronide => D-glucuronate + Proton + Regorafenib  (cytosol)
   Genes: 387344.15.136_56.peg

133. Repaglinide Acyl-Beta-D-Glucuronide beta-glucuronidase
   Water + Repaglinide Acyl-Beta-D-glucuronide => D-glucuronate + Proton + Repaglinide  (cytosol)
   Genes: 387344.15.136_56.peg

134. SKF 104557 Carbamyl Glucuronide beta-glucuronidase
   Water + SKF 104557 Carbamyl Glucuronide => Carbon dioxide + D-glucuronate + Proton + SKF 104557 (N-Despropyl Ropinirole)  (cytosol)
   Genes: 387344.15.136_56.peg

135. SKF 96990 Glucuronide beta-glucuronidase
   Water + SKF 96990 Glucuronide => D-glucuronate + SKF 96990  (cytosol)
   Genes: 387344.15.136_56.peg

136. SKF 89124 Glucuronide beta-glucuronidase
   Water + SKF 89124 Glucuronide => D-glucuronate + Hydroxy Ropinirole  (cytosol)
   Genes: 387344.15.136_56.peg

137. Rosuvastatin-glucuronide beta-glucuronidase
   Water + Rosuvastatin-glucuronide => Proton + D-glucuronate + Rosuvastatin  (cytosol)
   Genes: 387344.15.136_56.peg

138. SCH 488128 beta-glucuronidase
   Water + SCH 488128 => Ezetimibe + D-glucuronate  (cytosol)
   Genes: 387344.15.136_56.peg

139. SCH 57871 Glucuronide beta-glucuronidase
   Water + SCH 57871 Glucuronide => D-glucuronate + SCH 57871  (cytosol)
   Genes: 387344.15.136_56.peg

140. Nw 1689 Acyl Glucuronide beta-glucuronidase
   Water + Nw 1689 Acyl Glucuronide => D-glucuronate + Proton + Nw 1689 (N-Dealkylated Safinamide)  (cytosol)
   Genes: 387344.15.136_56.peg

141. Sulfathiazole Glucuronide beta-glucuronidase
   Water + Sulfathiazole Glucuronide => D-glucuronate + Sulfathiazole  (cytosol)
   Genes: 387344.15.136_56.peg

142. Simvastatin-acyl-glucuronide beta-glucuronidase
   Water + Simvastatin-acyl-glucuronide => D-glucuronate + Proton + Simvastatin dihydroxy acid form  (cytosol)
   Genes: 387344.15.136_56.peg

143. 2-Sulfamoylacetylphenol Glucuronide beta-glucuronidase
   Water + 2-Sulfamoylacetylphenol Glucuronide => D-glucuronate + 2-Sulfamoylacetylphenol  (cytosol)
   Genes: 387344.15.136_56.peg

144. SN38 glucuronide beta-glucuronidase
   Water + SN38 glucuronide => D-glucuronate + SN-38  (cytosol)
   Genes: 387344.15.136_56.peg

145. Sulfinpyrazone Glucuronide beta-glucuronidase
   Water + Sulfinpyrazone Glucuronide => D-glucuronate + Sulfinpyrazone + Proton  (cytosol)
   Genes: 387344.15.136_56.peg

146. Sulfinpyrazone Sulfone Glucuronide beta-glucuronidase
   Water + Sulfinpyrazone Sulfone Glucuronide => D-glucuronate + Sulfinpyrazone Sulfone + Proton  (cytosol)
   Genes: 387344.15.136_56.peg

147. Sitagliptin M3 (Ether Glucuronide Conjugate Of A Hydroxylated Derivative) beta-glucuronidase
   Water + Sitagliptin M3 (Ether Glucuronide Conjugate Of A Hydroxylated Derivative) => D-glucuronate + Sitagliptin  (cytosol)
   Genes: 387344.15.136_56.peg

148. Sitagliptin M4 (N-Carbomyl Glucuronide Conjugate) beta-glucuronidase
   Water + Proton + Sitagliptin M4 (N-Carbomyl Glucuronide Conjugate) => Carbon dioxide + D-glucuronate + Sitagliptin  (cytosol)
   Genes: 387344.15.136_56.peg

149. S-4-Hydroxywarfarin Glucuronate beta-glucuronidase
   S-4-Hydroxywarfarin Glucuronate + Water => S-4-Hydroxywarfarin + D-glucuronate + 2 Proton  (cytosol)
   Genes: 387344.15.136_56.peg

150. S-6-Hydroxywarfarin Glucuronate beta-glucuronidase
   S-6-Hydroxywarfarin Glucuronate + Water => S-6-Hydroxywarfarin + D-glucuronate + 2 Proton  (cytosol)
   Genes: 387344.15.136_56.peg

151. N-(2-Methyl-3-Chlorophenyl)-Anthranilic Acid beta-glucuronidase
   Water + N-(2-Methyl-3-Chlorophenyl)-Anthranilic Acid => D-glucuronate + Proton + Tolfenamic Acid  (cytosol)
   Genes: 387344.15.136_56.peg

152. Troglitazone Glucuronide beta-glucuronidase
   Water + Troglitazone Glucuronide => D-glucuronate + Troglitazone  (cytosol)
   Genes: 387344.15.136_56.peg

153. N-(2-Hydroxymethyl-3-Chlorophenyl)-Anthranilic Acid beta-glucuronidase
   Water + Tolfenamic acid M1 => D-glucuronate + Proton + Tolfenamic Acid 2  (cytosol)
   Genes: 387344.15.136_56.peg

154. N-(2-Hydroxymethyl-3-Chloro-4-Hydroxyphenyl)-Anthranilic Acid beta-glucuronidase
   Water + Tolfenamic acid M2 => D-glucuronate + Proton + Tolfenamic Acid 2A  (cytosol)
   Genes: 387344.15.136_56.peg

155. N-(2-Formyl-3-Chlorophenyl) Anthranilic Acid beta-glucuronidase
   Water + Tolfenamic acid M3 => D-glucuronate + Proton + Tolfenamic Acid 3  (cytosol)
   Genes: 387344.15.136_56.peg

156. Tolfenamic Acid M4A beta-glucuronidase
   Water + Tolfenamic Acid M4A => D-glucuronate + Proton + Tolfenamic Acid 1A  (cytosol)
   Genes: 387344.15.136_56.peg

157. N-(2-Methyl-3- Chloro-4-Hydroxyphenyl)-Anthranilic Acid beta-glucuronidase
   Water + Tolfenamic acid M4 => D-glucuronate + Proton + Tolfenamic Acid 1A  (cytosol)
   Genes: 387344.15.136_56.peg

158. Tolfenamic Acid M5A beta-glucuronidase
   Water + Tolfenamic Acid M5A => D-glucuronate + Tolfenamic Acid 1B  (cytosol)
   Genes: 387344.15.136_56.peg

159. Tolfenamic Acid M5B beta-glucuronidase
   Water + Tolfenamic Acid M5B => D-glucuronate + Tolfenamic acid M5  (cytosol)
   Genes: 387344.15.136_56.peg

160. N-(2-Methyl-3-Chloro-5-Hydroxyphenyl)-Anthranilic Acid beta-glucuronidase
   Water + Tolfenamic acid M5 => D-glucuronate + Proton + Tolfenamic Acid 1B  (cytosol)
   Genes: 387344.15.136_56.peg

161. N-(2-Carboxy-3-Chlorophenyl)-Anthranilic Acid beta-glucuronidase
   Water + Tolfenamic acid M6 => D-glucuronate + Proton + Tolfenamic Acid 4  (cytosol)
   Genes: 387344.15.136_56.peg

162. N-(2-Methyl-3-Chloro-4-Metoxyphenyl)-Anthranilic Acid beta-glucuronidase
   Water + Tolfenamic acid M9 => D-glucuronate + Proton + Tolfenamic Acid 1X  (cytosol)
   Genes: 387344.15.136_56.peg

163. Telmisartan Glucuronide beta-glucuronidase
   Water + Telmisartan Glucuronide => D-glucuronate + Proton + Telmisartan  (cytosol)
   Genes: 387344.15.136_56.peg

164. Tolcapone N-Acetyl Amino Glucuronide beta-glucuronidase
   Water + Tolcapone-N-acetyl Amino Glucuronide => D-glucuronate + Tolcapone-N-acetyl Amino Metabolite  (cytosol)
   Genes: 387344.15.136_56.peg

165. Tolcapone Amine Glucuronide beta-glucuronidase
   Water + Tolcapone Amine Glucuronide => D-glucuronate + Tolcapone Amine Derivative  (cytosol)
   Genes: 387344.15.136_56.peg

166. Tolcapone 3-Beta-D-Glucuronide beta-glucuronidase
   Water + Tolcapone 3-Beta-D-glucuronide => D-glucuronate + Tolcapone  (cytosol)
   Genes: 387344.15.136_56.peg

167. Tempol 1-O-Glucuronide And 4-O-Glucoside beta-glucuronidase
   Water + Tempol 1-O-Glucuronide And 4-O-Glucoside => D-glucuronate + Proton + Tempol 4-O-Glucoside  (cytosol)
   Genes: 387344.15.136_56.peg

168. Tempol 4-O-Glucuronide beta-glucuronidase
   Water + Tempol 4-O-Glucuronide => D-glucuronate + Proton + Tempol Hydroxylamine  (cytosol)
   Genes: 387344.15.136_56.peg

169. Thiomethyl-sulphoxide-acetaminophen-glucuronide beta-glucuronidase
   Water + Thiomethyl-sulphoxide-acetaminophen-glucuronide => D-glucuronate + Thiomethyl-sulphoxide-conjugate-acetaminophen  (cytosol)
   Genes: 387344.15.136_56.peg

Genes: 387344.15.276.peg, 387344.15.1837.peg, 387344.15.136_56.peg